iGD1575_refined_model (diCenzo-GC/Tn-Core): Vitamin B6 metabolism
Organism: an organism or community that the file does not name
13 reactions and 9 genes.
The model file names no subsystems; reactions are grouped by the subsystem or pathway that their identifiers have in BiGG, VMH, KEGG or MetaCyc, so a group may be only a fragment of its pathway.

1. ATP:pyridoxal 5'-phosphotransferase, EC 2.7.1.35
   ATP + Pyridoxal <-> ADP + Pyridoxal phosphate  (cytosol)
   Genes: smc04084
   Note: PROTEIN_ASSOCIATION:pdxK;KEGG_RID:R00174;PROTEIN_CLASS:2.7.1.35

2. ATP:pyridoxal 5'-phosphotransferase, EC 2.7.1.35
   ATP + PM <-> ADP + Pyridoxamine phosphate  (cytosol)
   Genes: smc04084
   Note: PROTEIN_ASSOCIATION:pdxK;KEGG_RID:R02493;PROTEIN_CLASS:2.7.1.35

3. Pyridoxamine-5'-phosphate:oxygen oxidoreductase (deaminating), EC 1.4.3.5
   H2O + O2 + Pyridoxamine phosphate -> Pyridoxal phosphate + H2O2 + NH3  (cytosol)
   Genes: smc00069
   Note: PROTEIN_ASSOCIATION:pdxH;KEGG_RID:R00277;PROTEIN_CLASS:1.4.3.5

4. ATP:pyridoxal 5'-phosphotransferase, EC 2.7.1.-, 2.7.1.35
   ATP + Pyridoxol <-> ADP + Pyridoxine phosphate  (cytosol)
   Genes: smc04084
   Note: PROTEIN_ASSOCIATION:pdxK;KEGG_RID:R01909;PROTEIN_CLASS:2.7.1.35

5. Pyridoxine 5-phosphate:oxygen oxidoreductase (deaminating), EC 1.4.3.5
   O2 + Pyridoxine phosphate -> Pyridoxal phosphate + H2O2  (cytosol)
   Genes: smc00069
   Note: PROTEIN_ASSOCIATION:pdxH;KEGG_RID:R00278;PROTEIN_CLASS:1.4.3.5

6. O-Phospho-4-hydroxy-L-threonine phospho-lyase (adding water), EC 4.2.3.1
   H2O + 4-(Phosphonooxy)-threonine -> H+ + Phosphate + 4-Hydroxy-L-threonine  (cytosol)
   Genes: sma0485 or smc00077
   Note: PROTEIN_ASSOCIATION:(thrC2 or thrC1);KEGG_RID:R05086;PROTEIN_CLASS:4.2.3.1

7. D-erythrose 4-phosphate:NAD+ oxidoreductase, EC 1.2.1.72
   H2O + NAD + D-Erythrose4-phosphate -> 2 H+ + NADH + 4-Phosphoerythronate  (cytosol)
   Genes: smc03979
   Note: PROTEIN_ASSOCIATION:gap;KEGG_RID:R01825;PROTEIN_CLASS:1.2.1.72

8. 4-phospho-D-erythronate:NAD+ 2-oxidoreductase, EC 1.1.1.290
   NAD + 4-Phosphoerythronate <-> H+ + NADH + 2-Oxo-3-hydroxy-4-phosphobutanoate  (cytosol)
   Genes: sma2137
   Note: PROTEIN_ASSOCIATION:Sma2137

9. O-Phospho-4-hydroxy-L-threonine:2-oxoglutarate aminotransferase, EC 2.6.1.52
   2-Oxoglutarate + 4-(Phosphonooxy)-threonine <-> L-Glutamate + 2-Oxo-3-hydroxy-4-phosphobutanoate  (cytosol)
   Genes: smc00640
   Note: PROTEIN_ASSOCIATION:serC;KEGG_RID:R05085;PROTEIN_CLASS:2.6.1.52

10. NAD-dependent threonine 4-phosphate dehydrogenase, EC 1.1.1.262
   NAD + 4-(Phosphonooxy)-threonine <-> H+ + NADH + 2-Amino-3-oxo-4-phosphonooxybutyrate  (cytosol)
   Genes: smc00580
   Note: PROTEIN_ASSOCIATION:(pdxA or pdxA2 or pdxA);KEGG_RID:R05681;PROTEIN_CLASS:1.1.1.262

11. rxn05116
   H+ + 2-Amino-3-oxo-4-phosphonooxybutyrate -> CO2 + 3-Amino-2-oxopropyl phosphate  (cytosol)
   Genes: none (spontaneous)
   Note: PROTEIN_ASSOCIATION:Spontaneous;KEGG_RID:R07406

12. pyridoxine 5'-phosphate synthase, EC 2.6.99.2
   1-deoxy-D-xylulose5-phosphate + 3-Amino-2-oxopropyl phosphate -> 2 H+ + 2 H2O + Phosphate + Pyridoxine phosphate  (cytosol)
   Genes: smc01407
   Note: PROTEIN_ASSOCIATION:pdxJ;KEGG_RID:R05838;PROTEIN_CLASS:2.6.99.2

13. rxn05144
   Glyceraldehyde3-phosphate + L-Glutamine + D-Ribulose5-phosphate -> 2 H+ + 3 H2O + Phosphate + Pyridoxal phosphate + L-Glutamate  (cytosol)
   Genes: smc01407
   Note: PROTEIN_ASSOCIATION:PdxJ

Genes: smc04084, sma0485, smc00077, smc00069, smc03979, smc00640, smc01407, smc00580, sma2137